One subsystem of Path2Models BMID000000141676, a genome-scale metabolic model of Pasteurella multocida (strain Pm70): 2 reactions and 1 gene.
The model assigns no subsystems; reactions are grouped by the KEGG pathway of their KEGG reaction, so a group may be only a fragment of its pathway. Arrows are two-way because the pipeline did not curate directions.

1. trans-3-Chloro-2-propene-1-ol:NAD+ oxidoreductase, EC 1.1.1.1
   H(+) + NADH(2-) + trans-3-Chloroallyl aldehyde <-> 3-chloroprop-2-en-1-ol + NAD(+)  (intracellular)
   Genes: PM1453

2. cis-3-chloro-2-propene-1-ol:NAD+ oxidoreductase, EC 1.1.1.1
   H(+) + NADH(2-) + cis-3-Chloroallyl aldehyde <-> cis-3-chloroprop-2-en-1-ol + NAD(+)  (intracellular)
   Genes: PM1453

Subsystem: Chloroalkane and chloroalkene degradation